Pantothenate and CoA biosynthesis in Clostridium botulinum (strain Langeland / NCTC 10281 / Type F)
Subsystem of Path2Models BMID000000140662, a genome-scale metabolic model of Clostridium botulinum (strain Langeland / NCTC 10281 / Type F). It holds 24 reactions and 28 genes.
The model assigns no subsystems; reactions are grouped by the KEGG pathway of their KEGG reaction, so a group may be only a fragment of its pathway. Arrows are two-way because the pipeline did not curate directions.

- H(+) + L-aspartate(1-) <=> CO(2) + beta-alanine zwitterion in the intracellular. L-aspartate 1-carboxy-lyase (beta-alanine-forming) (EC 4.1.1.11, 4.1.1.15), encoded by CLI_1981 or CLI_0508 or MetaCyc_GJIE_487_MONOMER.
- H(+) + diphosphate(3-) + AMP + (R)-pantothenate <=> beta-alanine zwitterion + ATP + (R)-pantoate in the intracellular. (R)-Pantoate:beta-alanine ligase (AMP-forming) (EC 6.3.2.1), encoded by CLI_0509 or MetaCyc_GJIE_488_MONOMER.
- H2O + (R)-pantothenate <=> beta-alanine zwitterion + (R)-pantoate in the intracellular. Pantothenate amidohydrolase (EC 3.5.1.22), encoded by CLI_0509.
- 2 H(+) + H2O + N-carbamoyl-beta-alaninate <=> CO(2) + beta-alanine zwitterion + NH4(+) in the intracellular. N-Carbamoyl-beta-alanine amidohydrolase (EC 3.5.1.6), encoded by MetaCyc_GJIE_1792_MONOMER.
- H(+) + N-[(R)-4-phosphonatopantothenoyl]-L-cysteinate <=> CO(2) + D-pantetheine 4'-phosphate in the intracellular. N-[(R)-4'-Phosphopantothenoyl]-L-cysteine carboxy-lyase (EC 4.1.1.36), encoded by CLI_2573 or MetaCyc_GJIE_2538_MONOMER.
- H(+) + 2 pyruvate <=> CO(2) + 2-acetyllactate in the intracellular. pyruvate:pyruvate acetaldehydetransferase (decarboxylating) (EC 2.2.1.6, 4.1.3.18), no gene assigned.
- H(+) + 2-acetyllactate + NADPH <=> NADP(+) + 2,3-dihydroxy-3-methylbutanoate in the intracellular. 2,3-Dihydroxy-3-methylbutanoate:NADP+ oxidoreductase (isomerizing) (EC 1.1.1.86), no gene assigned.
- 2,3-dihydroxy-3-methylbutanoate <=> H2O + 3-methyl-2-oxobutanoate in the intracellular. 2,3-Dihydroxy-3-methylbutanoate hydro-lyase (EC 4.2.1.9), encoded by CLI_0364 or MetaCyc_GJIE_345_MONOMER.
- 3-methyl-2-oxobutanoate + L-glutamate <=> L-valine zwitterion + 2-oxoglutarate in the intracellular. L-Valine:2-oxoglutarate aminotransferase (EC 2.6.1.42, 2.6.1.6), encoded by CLI_2806 or MetaCyc_GJIE_2770_MONOMER.
- (6R)-5,10-methylenetetrahydrofolate + H2O + 3-methyl-2-oxobutanoate <=> (6S)-5,6,7,8-tetrahydrofolate + 2-dehydropantoate in the intracellular. 5,10-Methylenetetrahydrofolate:3-methyl-2-oxobutanoate hydroxymethyltransferase (EC 2.1.2.11), encoded by CLI_0510 or MetaCyc_GJIE_489_MONOMER.
- H(+) + NADPH + 2-dehydropantoate <=> NADP(+) + (R)-pantoate in the intracellular. (R)-Pantoate:NADP+ 2-oxidoreductase (EC 1.1.1.169), encoded by CLI_1252 or MetaCyc_GJIE_1228_MONOMER.
- H(+) + uracil + NADPH <=> NADP(+) + 5,6-dihydrouracil in the intracellular. 5,6-Dihydrouracil:NADP+ oxidoreductase (EC 1.3.1.1, 1.3.1.2), encoded by MetaCyc_GJIE_2832_MONOMER.
- H2O + 5,6-dihydrouracil <=> H(+) + N-carbamoyl-beta-alaninate in the intracellular. 5,6-Dihydrouracil amidohydrolase (EC 3.5.2.2), encoded by CLI_2942 or MetaCyc_GJIE_2906_MONOMER.
- H(+) + NADH(2-) + uracil <=> 5,6-dihydrouracil + NAD(+) in the intracellular. 5,6-Dihydrouracil:NAD+ oxidoreductase (EC 1.3.1.1), encoded by MetaCyc_GJIE_2832_MONOMER.
- H(+) + D-pantetheine 4'-phosphate + ADP <=> pantetheine + ATP in the intracellular. ATP:pantothenate 4'-phosphotransferase (EC 2.7.1.33, 2.7.1.34), encoded by CLI_3731.
- H(+) + ATP + D-pantetheine 4'-phosphate <=> diphosphate(3-) + 3'-dephospho-CoA(2-) in the intracellular. ATP:pantetheine-4'-phosphate adenylyltransferase (EC 2.7.7.3), encoded by CLI_2554 or MetaCyc_GJIE_2519_MONOMER.
- H(+) + CoA + ADP <=> ATP + 3'-dephospho-CoA(2-) in the intracellular. ATP:dephospho-CoA 3'-phosphotransferase (EC 2.7.1.24), encoded by CLI_3067 or MetaCyc_GJIE_3033_MONOMER.
- H2O + 3'-dephospho-CoA(2-) <=> 2 H(+) + AMP + D-pantetheine 4'-phosphate in the intracellular. Dephospho-CoA nucleotidohydrolase (EC 3.6.1.9), encoded by CLI_2554.
- H2O + holo-[acyl-carrier protein] <=> apo-[acyl-carrier protein] + D-pantetheine 4'-phosphate in the intracellular. [Acyl-carrier-protein] 4'-pantetheine-phosphohydrolase (EC 3.1.4.14), no gene assigned.
- CoA + apo-[acyl-carrier protein] <=> adenosine 3',5'-bisphosphate + holo-[acyl-carrier protein] in the intracellular. CoA:apo-[acyl-carrier-protein] pantetheinephosphotransferase (EC 2.7.8.-, 2.7.8.7), encoded by CLI_3585 or CLI_2655 or MetaCyc_GJIE_3550_MONOMER.
- H(+) + diphosphate(3-) + AMP + N-[(R)-4-phosphonatopantothenoyl]-L-cysteinate <=> ATP + (R)-4'-phosphopantothenate + L-cysteine zwitterion in the intracellular. (R)-4'-Phosphopantothenate:L-cysteine ligase (EC 6.3.2.5), encoded by CLI_2573.
- (R)-4'-phosphopantothenate + L-cysteine zwitterion + CTP(3-) <=> H(+) + diphosphate(3-) + CMP + N-[(R)-4-phosphonatopantothenoyl]-L-cysteinate in the intracellular. (R)-4'-Phosphopantothenate:L-cysteine ligase (EC 6.3.2.5), encoded by CLI_2573 or MetaCyc_GJIE_2538_MONOMER.
- H(+) + N-[(R)-4-phosphonatopantothenoyl]-L-cysteinate + ADP <=> ATP + N-[(R)-pantothenoyl]-L-cysteinate in the intracellular. ATP:pantothenate 4'-phosphotransferase (EC 2.7.1.33), encoded by CLI_3731.
- H(+) + (R)-4'-phosphopantothenate + ADP <=> ATP + (R)-pantothenate in the intracellular. ATP:pantothenate 4'-phosphotransferase (EC 2.7.1.33), encoded by CLI_3731 or MetaCyc_GJIE_3688_MONOMER.